Pathway: Metabolic pathways - Aminobacter aminovorans (part 3 of 10)
KEGG pathway aak01100
Organism: Aminobacter aminovorans (Prokaryotes > Bacteria > Alphaproteobacteria > Aminobacter)
Derived from the reference map by orthology, which does not show that the pathway is active here.

[Adenine ribonucleotide degradation, AMP => Urate (module M00958, complete in this genome)]
6. Hypoxanthine <=> Xanthine. Hypoxanthine + NAD+ + H2O <=> Xanthine + NADH + H+ (R01768, EC 1.17.1.4). Catalysed by xanthine dehydrogenase molybdenum-binding subunit: AA2016_4964; xanthine dehydrogenase FAD-binding subunit: AA2016_4966; xanthine dehydrogenase small subunit: AA2016_1895; xanthine dehydrogenase large subunit: AA2016_1896.
7. Xanthine <=> Urate. Xanthine + NAD+ + H2O <=> Urate + NADH + H+ (R02103, EC 1.17.1.4). Catalysed by xanthine dehydrogenase molybdenum-binding subunit: AA2016_4964; xanthine dehydrogenase FAD-binding subunit: AA2016_4966; xanthine dehydrogenase small subunit: AA2016_1895; xanthine dehydrogenase large subunit: AA2016_1896.

[Guanine ribonucleotide biosynthesis, IMP => GDP,GTP (module M00050, complete in this genome)]
1. IMP <=> Xanthosine 5'-phosphate. IMP + NAD+ + H2O <=> Xanthosine 5'-phosphate + NADH + H+ (R01130, EC 1.1.1.205). Catalysed by IMP dehydrogenase: AA2016_4077.
2. Xanthosine 5'-phosphate <=> GMP. ATP + Xanthosine 5'-phosphate + Ammonia <=> AMP + Diphosphate + GMP (R01230, EC 6.3.5.2). Catalysed by GMP synthase (glutamine-hydrolysing): AA2016_1039, AA2016_5129. Alternatively: ATP + Xanthosine 5'-phosphate + L-Glutamine + H2O <=> AMP + Diphosphate + GMP + L-Glutamate (R01231, EC 6.3.5.2). Catalysed by GMP synthase (glutamine-hydrolysing): AA2016_1039, AA2016_5129.
3. GMP <=> GDP. ATP + GMP <=> ADP + GDP (R00332, EC 2.7.4.8). Catalysed by guanylate kinase: AA2016_4530.
4. GDP <=> GTP. ATP + GDP <=> ADP + GTP (R00330, EC 2.7.4.6). Catalysed by nucleoside-diphosphate kinase: AA2016_4494.

[Pyrimidine ribonucleotide biosynthesis, UMP => UDP/UTP,CDP/CTP (module M00052, complete in this genome)]
1. UMP <=> UDP. ATP + UMP <=> ADP + UDP (R00158, EC 2.7.4.22). Catalysed by uridylate kinase: AA2016_3820.
2. UDP <=> UTP. ATP + UDP <=> ADP + UTP (R00156, EC 2.7.4.6). Catalysed by nucleoside-diphosphate kinase: AA2016_4494.
3. UTP <=> CTP. ATP + UTP + Ammonia <=> ADP + Orthophosphate + CTP (R00571, EC 6.3.4.2). Catalysed by CTP synthase: AA2016_3797. Alternatively: ATP + UTP + L-Glutamine + H2O <=> ADP + Orthophosphate + CTP + L-Glutamate (R00573, EC 6.3.4.2). Catalysed by CTP synthase: AA2016_3797.
4. CTP <=> CDP. ATP + CDP <=> ADP + CTP (R00570, EC 2.7.4.6). Catalysed by nucleoside-diphosphate kinase: AA2016_4494.

[Ectoine biosynthesis, aspartate => ectoine (module M00033, complete in this genome)]
1. L-Aspartate <=> 4-Phospho-L-aspartate. Reaction R00480 (AA2016_1805, AA2016_5700), as in step 1 of module M00016.
2. 4-Phospho-L-aspartate <=> L-Aspartate 4-semialdehyde. Reaction R02291 (AA2016_0846), as in step 2 of module M00016.
3. L-Aspartate 4-semialdehyde <=> L-2,4-Diaminobutanoate. L-Glutamate + L-Aspartate 4-semialdehyde <=> 2-Oxoglutarate + L-2,4-Diaminobutanoate (R06977, EC 2.6.1.76). Catalysed by diaminobutyrate-2-oxoglutarate transaminase: AA2016_5703.
4. L-2,4-Diaminobutanoate <=> N(gamma)-Acetyldiaminobutyrate. L-2,4-Diaminobutanoate + Acetyl-CoA <=> N(gamma)-Acetyldiaminobutyrate + CoA (R06978, EC 2.3.1.178). Catalysed by L-2,4-diaminobutyric acid acetyltransferase: AA2016_5704.
5. N(gamma)-Acetyldiaminobutyrate <=> Ectoine. N(gamma)-Acetyldiaminobutyrate <=> H2O + Ectoine (R06979, EC 4.2.1.108). Catalysed by L-ectoine synthase: AA2016_5702.

[Histidine degradation, histidine => N-formiminoglutamate => glutamate (module M00045, complete in this genome)]
1. L-Histidine <=> Urocanate. L-Histidine <=> Urocanate + Ammonia (R01168, EC 4.3.1.3). Catalysed by histidine ammonia-lyase: AA2016_4158, AA2016_5762.
2. Urocanate <=> 4-Imidazolone-5-propanoate. 4-Imidazolone-5-propanoate <=> Urocanate + H2O (R02914, EC 4.2.1.49). Catalysed by urocanate hydratase: AA2016_4156.
3. 4-Imidazolone-5-propanoate <=> N-Formimino-L-glutamate. 4-Imidazolone-5-propanoate + H2O <=> N-Formimino-L-glutamate (R02288, EC 3.5.2.7). Catalysed by imidazolonepropionase: AA2016_4159.
4. N-Formimino-L-glutamate <=> N-Formyl-L-glutamate. N-Formimino-L-glutamate + H2O <=> N-Formyl-L-glutamate + Ammonia (R02286, EC 3.5.3.13). Catalysed by formimidoylglutamate deiminase: AA2016_4160.
5. N-Formyl-L-glutamate <=> L-Glutamate. N-Formyl-L-glutamate + H2O <=> Formate + L-Glutamate (R00525, EC 3.5.1.68). Catalysed by N-formylglutamate deformylase: AA2016_4157.

[Pantothenate biosynthesis, valine/L-aspartate => pantothenate (module M00119, complete in this genome)]
1. L-Valine <=> 3-Methyl-2-oxobutanoic acid. Reaction R01214 (AA2016_2440, AA2016_4715), as in step 5 of module M00019.
2. 3-Methyl-2-oxobutanoic acid <=> 2-Dehydropantoate. 5,10-Methylenetetrahydrofolate + 3-Methyl-2-oxobutanoic acid + H2O <=> Tetrahydrofolate + 2-Dehydropantoate (R01226, EC 2.1.2.11). Catalysed by 3-methyl-2-oxobutanoate hydroxymethyltransferase: AA2016_2149, AA2016_3300.
3. 2-Dehydropantoate <=> (R)-Pantoate. (R)-Pantoate + NADP+ <=> 2-Dehydropantoate + NADPH + H+ (R02472, EC 1.1.1.169). Catalysed by 2-dehydropantoate 2-reductase: AA2016_5449.
4. New starting compound: L-Aspartate <=> beta-Alanine. L-Aspartate <=> beta-Alanine + CO2 (R00489, EC 4.1.1.11). Catalysed by aspartate 1-decarboxylase: AA2016_3995.
5. (R)-Pantoate + beta-Alanine <=> Pantothenate. ATP + (R)-Pantoate + beta-Alanine <=> AMP + Diphosphate + Pantothenate (R02473, EC 6.3.2.1). Catalysed by pantoate--beta-alanine ligase: AA2016_3299.

[Coenzyme A biosynthesis, pantothenate => CoA (module M00120, complete in this genome)]
1. Pantothenate <=> D-4'-Phosphopantothenate. ATP + Pantothenate <=> ADP + D-4'-Phosphopantothenate (R03018, EC 2.7.1.33). Catalysed by type I pantothenate kinase: AA2016_0775.
2. D-4'-Phosphopantothenate <=> (R)-4'-Phosphopantothenoyl-L-cysteine. CTP + D-4'-Phosphopantothenate + L-Cysteine <=> CMP + Diphosphate + (R)-4'-Phosphopantothenoyl-L-cysteine (R04231, EC 6.3.2.5). Catalysed by phosphopantothenoylcysteine decarboxylase / phosphopantothenate---cysteine ligase: AA2016_0117.
3. (R)-4'-Phosphopantothenoyl-L-cysteine <=> Pantetheine 4'-phosphate. (R)-4'-Phosphopantothenoyl-L-cysteine <=> Pantetheine 4'-phosphate + CO2 (R03269, EC 4.1.1.36). Catalysed by phosphopantothenoylcysteine decarboxylase / phosphopantothenate---cysteine ligase: AA2016_0117.
4. Pantetheine 4'-phosphate <=> Dephospho-CoA. ATP + Pantetheine 4'-phosphate <=> Diphosphate + Dephospho-CoA (R03035, EC 2.7.7.3). Catalysed by pantetheine-phosphate adenylyltransferase: AA2016_3731.
5. Dephospho-CoA <=> CoA. ATP + Dephospho-CoA <=> ADP + CoA (R00130, EC 2.7.1.24). Catalysed by dephospho-CoA kinase: AA2016_0798.

[Biotin biosynthesis, pimeloyl-ACP/CoA => biotin (module M00123, complete in this genome)]
1. Pimeloyl-[acyl-carrier protein] <=> 8-Amino-7-oxononanoate. Pimeloyl-[acyl-carrier protein] + L-Alanine <=> 8-Amino-7-oxononanoate + Acyl-carrier protein + CO2 (R10124, EC 2.3.1.47). Catalysed by 8-amino-7-oxononanoate synthase: AA2016_0656, AA2016_3991.
2. New starting compound: Pimeloyl-CoA <=> 8-Amino-7-oxononanoate. Pimeloyl-CoA + L-Alanine <=> 8-Amino-7-oxononanoate + CoA + CO2 (R03210, EC 2.3.1.47). Catalysed by 8-amino-7-oxononanoate synthase: AA2016_0656, AA2016_3991.
3. 8-Amino-7-oxononanoate <=> 7,8-Diaminononanoate. S-Adenosyl-L-methionine + 8-Amino-7-oxononanoate <=> S-Adenosyl-4-methylthio-2-oxobutanoate + 7,8-Diaminononanoate (R03231, EC 2.6.1.62). Catalysed by adenosylmethionine---8-amino-7-oxononanoate aminotransferase: AA2016_3993.
4. 7,8-Diaminononanoate <=> Dethiobiotin. ATP + 7,8-Diaminononanoate + CO2 <=> ADP + Orthophosphate + Dethiobiotin (R03182, EC 6.3.3.3). Catalysed by dethiobiotin synthetase: AA2016_3992.
5. Dethiobiotin <=> Biotin. Dethiobiotin + Sulfur donor + 2 S-Adenosyl-L-methionine + 2 e- + 2 H+ <=> Biotin + 2 L-Methionine + 2 5'-Deoxyadenosine (R01078, EC 2.8.1.6). Catalysed by biotin synthase: AA2016_3990.

[Galactonate degradation, De Ley-Doudoroff pathway, galactonate => glycerate-3P (module M00552, complete in this genome)]
1. D-Galactonate <=> 2-Dehydro-3-deoxy-D-galactonate. D-Galactonate <=> 2-Dehydro-3-deoxy-D-galactonate + H2O (R03033, EC 4.2.1.6). Catalysed by galactonate dehydratase: AA2016_2493, AA2016_4950.
2. 2-Dehydro-3-deoxy-D-galactonate <=> 2-Dehydro-3-deoxy-6-phospho-D-galactonate. ATP + 2-Dehydro-3-deoxy-D-galactonate <=> ADP + 2-Dehydro-3-deoxy-6-phospho-D-galactonate (R03387, EC 2.7.1.58). Catalysed by 2-dehydro-3-deoxygalactonokinase: AA2016_0714, AA2016_4943.
3. 2-Dehydro-3-deoxy-6-phospho-D-galactonate <=> D-Glyceraldehyde 3-phosphate. 2-Dehydro-3-deoxy-6-phospho-D-galactonate <=> Pyruvate + D-Glyceraldehyde 3-phosphate (R01064, EC 4.1.2.21). Catalysed by 2-dehydro-3-deoxyphosphogalactonate aldolase: AA2016_0713, AA2016_4942.
4. D-Glyceraldehyde 3-phosphate <=> 3-Phospho-D-glyceroyl phosphate. Reaction R01061 (AA2016_1552), as in step 6 of module M00001.
5. 3-Phospho-D-glyceroyl phosphate <=> 3-Phospho-D-glycerate. Reaction R01512 (AA2016_1548), as in step 7 of module M00001.

[Glycogen biosynthesis, glucose-1P => glycogen/starch (module M00854, complete in this genome)]
1. D-Glucose 1-phosphate <=> UDP-glucose. UTP + D-Glucose 1-phosphate <=> Diphosphate + UDP-glucose (R00289, EC 2.7.7.9). Catalysed by UTP--glucose-1-phosphate uridylyltransferase: AA2016_1060, AA2016_2021.
2. UDP-glucose <=> Amylose. UDP-glucose + Amylose <=> UDP + Amylose (R00292, EC 2.4.1.11, 2.4.1.242). Catalysed by glycogenin: AA2016_0784.
3. From the substrate of step 1: D-Glucose 1-phosphate <=> ADP-glucose. ATP + D-Glucose 1-phosphate <=> Diphosphate + ADP-glucose (R00948, EC 2.7.7.27). Catalysed by glucose-1-phosphate adenylyltransferase: AA2016_4742.
4. ADP-glucose <=> Amylose. ADP-glucose + Amylose <=> ADP + Amylose (R02421, EC 2.4.1.21). Catalysed by starch synthase: AA2016_4741.
5. Amylose <=> Starch (R02110, EC 2.4.1.18). Catalysed by 1,4-alpha-glucan branching enzyme: AA2016_4743.

[Molybdenum cofactor biosynthesis, GTP => molybdenum cofactor (module M00880, complete in this genome)]
1. GTP <=> (8S)-3',8-Cyclo-7,8-dihydroguanosine 5'-triphosphate. GTP + S-Adenosyl-L-methionine + Reduced acceptor <=> (8S)-3',8-Cyclo-7,8-dihydroguanosine 5'-triphosphate + 5'-Deoxyadenosine + L-Methionine + Acceptor (R09394, EC 4.1.99.22). Catalysed by GTP 3',8-cyclase: AA2016_3131.
2. (8S)-3',8-Cyclo-7,8-dihydroguanosine 5'-triphosphate <=> Precursor Z. (8S)-3',8-Cyclo-7,8-dihydroguanosine 5'-triphosphate + H2O <=> Precursor Z + Diphosphate (R11372, EC 4.6.1.17). Catalysed by cyclic pyranopterin monophosphate synthase: AA2016_3804.
3. Precursor Z <=> Molybdopterin. Precursor Z + 2 Thiocarboxy-[sulfur-carrier protein] <=> Molybdopterin + 2 Sulfur-carrier protein (R09395, EC 2.8.1.12). Catalysed by molybdopterin synthase catalytic subunit: AA2016_4497.
4. Molybdopterin <=> Adenylated molybdopterin. ATP + Molybdopterin <=> Diphosphate + Adenylated molybdopterin (R09726, EC 2.7.7.75). Catalysed by molybdopterin adenylyltransferase: AA2016_4885; molybdopterin adenylyltransferase: AA2016_5022.
5. Adenylated molybdopterin <=> Molybdoenzyme molybdenum cofactor. Adenylated molybdopterin + Molybdate <=> Molybdoenzyme molybdenum cofactor + AMP + H2O (R09735, EC 2.10.1.1). Catalysed by molybdopterin molybdotransferase: AA2016_3805.

[Methionine degradation (module M00035, complete in this genome)]
1. L-Methionine <=> S-Adenosyl-L-methionine. Orthophosphate + Diphosphate + S-Adenosyl-L-methionine <=> ATP + L-Methionine + H2O (R00177, EC 2.5.1.6). Catalysed by S-adenosylmethionine synthetase: AA2016_0035.
2. S-Adenosyl-L-methionine <=> S-Adenosyl-L-homocysteine. S-Adenosyl-L-methionine + DNA cytosine <=> S-Adenosyl-L-homocysteine + 5-Methylcytosine in DNA (R04858, EC 2.1.1.37). Catalysed by DNA (cytosine-5)-methyltransferase 1: AA2016_2258, AA2016_6592.
3. S-Adenosyl-L-homocysteine <=> L-Homocysteine. S-Adenosyl-L-homocysteine + H2O <=> Adenosine + L-Homocysteine (R00192, EC 3.13.2.1). Catalysed by adenosylhomocysteinase: AA2016_0763.
4. L-Serine + L-Homocysteine <=> L-Cystathionine. L-Serine + L-Homocysteine <=> L-Cystathionine + H2O (R01290, EC 4.2.1.22). Catalysed by cystathionine beta-synthase: AA2016_0566.

[Adenine ribonucleotide biosynthesis, IMP => ADP,ATP (module M00049, complete in this genome)]
1. IMP <=> N6-(1,2-Dicarboxyethyl)-AMP. GTP + IMP + L-Aspartate <=> GDP + Orthophosphate + N6-(1,2-Dicarboxyethyl)-AMP (R01135, EC 6.3.4.4). Catalysed by adenylosuccinate synthase: AA2016_1379.
2. N6-(1,2-Dicarboxyethyl)-AMP <=> AMP. N6-(1,2-Dicarboxyethyl)-AMP <=> Fumarate + AMP (R01083, EC 4.3.2.2). Catalysed by adenylosuccinate lyase: AA2016_3152.
3. AMP <=> ADP. ATP + AMP <=> 2 ADP (R00127, EC 2.7.4.3). Catalysed by adenylate kinase: AA2016_3525.
4. ADP <=> ATP. ATP + NDP <=> ADP + Nucleoside triphosphate (R00331, EC 2.7.4.6). Catalysed by nucleoside-diphosphate kinase: AA2016_4494.

[C1-unit interconversion, prokaryotes (module M00140, complete in this genome)]
1. Tetrahydrofolate <=> 5,10-Methylenetetrahydrofolate. Reaction R00945 (AA2016_2628, AA2016_4058, AA2016_5814), as in step 4 of module M00975.
2. 5,10-Methylenetetrahydrofolate <=> 5,10-Methenyltetrahydrofolate. 5,10-Methylenetetrahydrofolate + NADP+ <=> 5,10-Methenyltetrahydrofolate + NADPH (R01220, EC 1.5.1.5). Catalysed by methylenetetrahydrofolate dehydrogenase (NADP+) / methenyltetrahydrofolate cyclohydrolase: AA2016_5145, AA2016_5213, AA2016_5259.
3. 5,10-Methenyltetrahydrofolate <=> 10-Formyltetrahydrofolate. 5,10-Methenyltetrahydrofolate + H2O <=> 10-Formyltetrahydrofolate + H+ (R01655, EC 3.5.4.9). Catalysed by methylenetetrahydrofolate dehydrogenase (NADP+) / methenyltetrahydrofolate cyclohydrolase: AA2016_5145, AA2016_5213, AA2016_5259.
4. 10-Formyltetrahydrofolate <=> Tetrahydrofolate. Tetrahydrofolate + Formate + ATP <=> ADP + Orthophosphate + 10-Formyltetrahydrofolate (R00943, EC 6.3.4.3). Catalysed by formate--tetrahydrofolate ligase: AA2016_2364, AA2016_5260.

[Entner-Doudoroff pathway, glucose-6P => glyceraldehyde-3P + pyruvate (module M00008, complete in this genome)]
1. beta-D-Glucose 6-phosphate <=> D-Glucono-1,5-lactone 6-phosphate. Reaction R02736 (AA2016_5206), as in step 1 of module M00004.
2. D-Glucono-1,5-lactone 6-phosphate <=> 6-Phospho-D-gluconate. Reaction R02035 (AA2016_5207), as in step 2 of module M00004.
3. 6-Phospho-D-gluconate <=> 2-Dehydro-3-deoxy-6-phospho-D-gluconate. 6-Phospho-D-gluconate <=> 2-Dehydro-3-deoxy-6-phospho-D-gluconate + H2O (R02036, EC 4.2.1.12). Catalysed by phosphogluconate dehydratase: AA2016_5208.
4. 2-Dehydro-3-deoxy-6-phospho-D-gluconate <=> D-Glyceraldehyde 3-phosphate + Pyruvate (R05605, EC 4.1.2.14). Catalysed by 2-dehydro-3-deoxyphosphogluconate aldolase / (4S)-4-hydroxy-2-oxoglutarate aldolase: AA2016_2045.

[Assimilatory sulfate reduction, sulfate => H2S (module M00176, complete in this genome)]
1. Sulfate <=> Adenylyl sulfate. ATP + Sulfate <=> Diphosphate + Adenylyl sulfate (R00529, EC 2.7.7.4). Catalysed by bifunctional enzyme CysN/CysC: AA2016_4753; sulfate adenylyltransferase subunit 2: AA2016_4754.
2. Adenylyl sulfate <=> 3'-Phosphoadenylyl sulfate. ATP + Adenylyl sulfate <=> ADP + 3'-Phosphoadenylyl sulfate (R00509, EC 2.7.1.25). Catalysed by bifunctional enzyme CysN/CysC: AA2016_4753.
3. 3'-Phosphoadenylyl sulfate <=> Sulfite. Thioredoxin + 3'-Phosphoadenylyl sulfate <=> Thioredoxin disulfide + Sulfite + Adenosine 3',5'-bisphosphate (R02021, EC 1.8.4.8). Catalysed by phosphoadenosine phosphosulfate reductase: AA2016_0268.
4. Sulfite <=> Hydrogen sulfide. Hydrogen sulfide + 3 NADP+ + 3 H2O <=> Sulfite + 3 NADPH + 3 H+ (R00858, EC 1.8.1.2). Catalysed by sulfite reductase (NADPH) flavoprotein alpha-component: AA2016_0144; sulfite reductase (NADPH) hemoprotein beta-component: AA2016_0269.

[Glycine cleavage system (module M00621, complete in this genome)]
1. Glycine + Lipoylprotein <=> [Protein]-S8-aminomethyldihydrolipoyllysine + CO2 (R03425, EC 1.4.4.2). Catalysed by glycine cleavage system P protein (glycine dehydrogenase): AA2016_2624, AA2016_3413.
2. [Protein]-S8-aminomethyldihydrolipoyllysine + Tetrahydrofolate <=> Dihydrolipoylprotein + 5,10-Methylenetetrahydrofolate + Ammonia (R04125, EC 2.1.2.10). Catalysed by glycine cleavage system T protein (aminomethyltransferase): AA2016_1832, AA2016_2626, AA2016_3415, AA2016_4084, AA2016_4101, AA2016_5253, AA2016_5261, AA2016_5992.
3. Dihydrolipoylprotein <=> Lipoylprotein. Dihydrolipoylprotein + NAD+ <=> Lipoylprotein + NADH + H+ (R03815, EC 1.8.1.4). Catalysed by dihydrolipoyl dehydrogenase: AA2016_0977, AA2016_1692, AA2016_2627, AA2016_3784, AA2016_6105.
4. From the substrate of step 2: Glycine + Tetrahydrofolate <=> Ammonia + 5,10-Methylenetetrahydrofolate. Glycine + Tetrahydrofolate + NAD+ <=> 5,10-Methylenetetrahydrofolate + Ammonia + CO2 + NADH + H+ (R01221, EC 1.4.1.27). Catalysed by glycine cleavage system P protein (glycine dehydrogenase): AA2016_2624, AA2016_3413; dihydrolipoyl dehydrogenase: AA2016_0977, AA2016_1692, AA2016_2627, AA2016_3784, AA2016_6105; glycine cleavage system T protein (aminomethyltransferase): AA2016_1832, AA2016_2626, AA2016_3415, AA2016_4084, AA2016_4101, AA2016_5253, AA2016_5261, AA2016_5992; glycine cleavage system H protein: AA2016_2625, AA2016_3414.

[Leucine biosynthesis, 2-oxoisovalerate => 2-oxoisocaproate (module M00432, complete in this genome)]
1. 3-Methyl-2-oxobutanoic acid + Acetyl-CoA <=> alpha-Isopropylmalate. alpha-Isopropylmalate + CoA <=> Acetyl-CoA + 3-Methyl-2-oxobutanoic acid + H2O (R01213, EC 2.3.3.13). Catalysed by 2-isopropylmalate synthase: AA2016_2336, AA2016_4564.
2. alpha-Isopropylmalate => (2R,3S)-3-Isopropylmalate. alpha-Isopropylmalate <=> 2-Isopropylmaleate + H2O (R03968, EC 4.2.1.33). Catalysed by 3-isopropylmalate/(R)-2-methylmalate dehydratase large subunit: AA2016_0998; 3-isopropylmalate/(R)-2-methylmalate dehydratase small subunit: AA2016_0856. Then: (2R,3S)-3-Isopropylmalate <=> 2-Isopropylmaleate + H2O (R04001, EC 4.2.1.33). Catalysed by 3-isopropylmalate/(R)-2-methylmalate dehydratase large subunit: AA2016_0998; 3-isopropylmalate/(R)-2-methylmalate dehydratase small subunit: AA2016_0856.
3. (2R,3S)-3-Isopropylmalate <=> 4-Methyl-2-oxopentanoate. (2R,3S)-3-Isopropylmalate + NAD+ <=> (2S)-2-Isopropyl-3-oxosuccinate + NADH + H+ (R04426, EC 1.1.1.85). Catalysed by 3-isopropylmalate dehydrogenase: AA2016_0852. Then: 4-Methyl-2-oxopentanoate + CO2 <=> (2S)-2-Isopropyl-3-oxosuccinate (R01652). Non-enzymatic.

[Fatty acid biosynthesis, initiation (module M00082, complete in this genome)]
1. Acetyl-CoA <=> Malonyl-CoA. ATP + Acetyl-CoA + HCO3- <=> ADP + Orthophosphate + Malonyl-CoA (R00742, EC 6.4.1.2). Catalysed by acetyl-CoA carboxylase, biotin carboxylase subunit: AA2016_3306; acetyl-CoA carboxylase carboxyl transferase subunit alpha: AA2016_1700; acetyl-CoA carboxylase carboxyl transferase subunit beta: AA2016_0755; acetyl-CoA carboxylase biotin carboxyl carrier protein: AA2016_3307.
2. Malonyl-CoA <=> Malonyl-[acyl-carrier protein]. Malonyl-CoA + Acyl-carrier protein <=> CoA + Malonyl-[acyl-carrier protein] (R01626, EC 2.3.1.39). Catalysed by [acyl-carrier-protein] S-malonyltransferase: AA2016_4536.
3. From the substrate of step 1: Acetyl-CoA <=> Acetyl-[acyl-carrier protein]. Reaction R01624. No gene is listed for this step.
4. Acetyl-[acyl-carrier protein] + Malonyl-[acyl-carrier protein] <=> Acetoacetyl-[acp]. Reaction R04355 (AA2016_0012, AA2016_3612, AA2016_3069, AA2016_3070, AA2016_4533), as in step 1 of module M00083.
  Alternative to steps 3-4: Acetyl-CoA + Malonyl-[acyl-carrier protein] <=> Acetoacetyl-[acp]. Acetyl-CoA + Malonyl-[acyl-carrier protein] <=> Acetoacetyl-[acp] + CoA + CO2 (R10707, EC 2.3.1.180). Catalysed by 3-oxoacyl-[acyl-carrier-protein] synthase III: AA2016_3994, AA2016_4040.

[dTDP-L-Rha biosynthesis, Glc-1P => dTDP-L-Rha (module M00793, complete in this genome)]
1. D-Glucose 1-phosphate <=> dTDP-glucose. dTTP + D-Glucose 1-phosphate <=> Diphosphate + dTDP-glucose (R02328, EC 2.7.7.24). Catalysed by glucose-1-phosphate thymidylyltransferase: AA2016_1288.
2. dTDP-glucose <=> dTDP-4-oxo-6-deoxy-D-glucose. dTDP-glucose <=> dTDP-4-oxo-6-deoxy-D-glucose + H2O (R06513, EC 4.2.1.46). Catalysed by dTDP-glucose 4,6-dehydratase: AA2016_1290.
3. dTDP-4-oxo-6-deoxy-D-glucose <=> dTDP-4-dehydro-beta-L-rhamnose (R06514, EC 5.1.3.13). Catalysed by dTDP-4-dehydrorhamnose 3,5-epimerase: AA2016_0549, AA2016_1289.
4. dTDP-4-dehydro-beta-L-rhamnose <=> dTDP-L-rhamnose. dTDP-L-rhamnose + NADP+ <=> dTDP-4-dehydro-beta-L-rhamnose + NADPH + H+ (R02777, EC 1.1.1.133). Catalysed by dTDP-4-dehydrorhamnose reductase: AA2016_1291.

[Lipoic acid biosynthesis, plants and bacteria, octanoyl-ACP => dihydrolipoyl-E2/H (module M00881, complete in this genome)]
1. Octanoyl-[acp] <=> [Lipoyl-carrier protein E2]-N6-octanoyl-L-lysine. Octanoyl-[acp] + Lipoyl-carrier protein E2 <=> [Lipoyl-carrier protein E2]-N6-octanoyl-L-lysine + Acyl-carrier protein (R12427, EC 2.3.1.181). Catalysed by lipoyl(octanoyl) transferase: AA2016_2951.
2. [Lipoyl-carrier protein E2]-N6-octanoyl-L-lysine <=> Enzyme N6-(dihydrolipoyl)lysine. [Lipoyl-carrier protein E2]-N6-octanoyl-L-lysine + [Fe-S] cluster scaffold protein carrying a [4Fe-4S]2+ cluster + 2 S-Adenosyl-L-methionine + 2 Reduced [2Fe-2S] ferredoxin + 8 H+ <=> Enzyme N6-(dihydrolipoyl)lysine + [Fe-S] cluster scaffold protein + 2 Hydrogen sulfide + 4 Fe2+ + 2 L-Methionine + 2 5'-Deoxyadenosine + 2 Oxidized [2Fe-2S] ferredoxin (R12423, EC 2.8.1.8). Catalysed by lipoyl synthase: AA2016_3782.
3. From the substrate of step 1: Octanoyl-[acp] <=> [Glycine cleavage system H]-N6-octanoyl-L-lysine. Octanoyl-[acp] + Glycine cleavage system H <=> [Glycine cleavage system H]-N6-octanoyl-L-lysine + Acyl-carrier protein (R12428, EC 2.3.1.181). Catalysed by lipoyl(octanoyl) transferase: AA2016_2951.
4. [Glycine cleavage system H]-N6-octanoyl-L-lysine <=> Dihydrolipoylprotein. [Glycine cleavage system H]-N6-octanoyl-L-lysine + [Fe-S] cluster scaffold protein carrying a [4Fe-4S]2+ cluster + 2 S-Adenosyl-L-methionine + 2 Reduced [2Fe-2S] ferredoxin + 8 H+ <=> Dihydrolipoylprotein + [Fe-S] cluster scaffold protein + 2 Hydrogen sulfide + 4 Fe2+ + 2 L-Methionine + 2 5'-Deoxyadenosine + 2 Oxidized [2Fe-2S] ferredoxin (R12424, EC 2.8.1.8). Catalysed by lipoyl synthase: AA2016_3782.

[Guanine ribonucleotide degradation, GMP => Urate (module M00959, complete in this genome)]
1. GMP <=> Guanosine. GMP + H2O <=> Guanosine + Orthophosphate (R01227, EC 3.1.3.5). Catalysed by 5'/3'-nucleotidase: AA2016_3347, AA2016_5943; 5'-nucleotidase / UDP-sugar diphosphatase: AA2016_2031.
2. Guanosine <=> Guanine. Guanosine + Orthophosphate <=> Guanine + alpha-D-Ribose 1-phosphate (R02147, EC 2.4.2.1). Catalysed by purine-nucleoside phosphorylase: AA2016_0127; purine-nucleoside phosphorylase: AA2016_3443; purine-nucleoside/S-methyl-5'-thioadenosine phosphorylase / adenosine deaminase: AA2016_2426.
3. Guanine <=> Xanthine. Guanine + H2O <=> Xanthine + Ammonia (R01676, EC 3.5.4.3). Catalysed by guanine deaminase: AA2016_1286, AA2016_1903.
4. Xanthine <=> Urate. Reaction R02103 (AA2016_4964, AA2016_4966, AA2016_1895, AA2016_1896), as in step 7 of module M00958.

[UDP-MurNAc biosynthesis, anhMurNAc => UDP-MurNAc (module M00996, complete in this genome)]
1. 1,6-Anhydro-N-acetyl-beta-muramate <=> N-Acetylmuramic acid 6-phosphate. ATP + 1,6-Anhydro-N-acetyl-beta-muramate + H2O <=> ADP + N-Acetylmuramic acid 6-phosphate (R12755, EC 2.7.1.170). Catalysed by anhydro-N-acetylmuramic acid kinase: AA2016_4788.
2. N-Acetylmuramic acid 6-phosphate <=> N-Acetylmuramate. N-Acetylmuramic acid 6-phosphate + H2O <=> N-Acetylmuramate + Orthophosphate (R11785, EC 3.1.3.105). Catalysed by N-acetyl-D-muramate 6-phosphate phosphatase: AA2016_1633.
3. N-Acetylmuramate <=> N-Acetylmuramic acid alpha-1-phosphate. N-Acetylmuramate + ATP <=> N-Acetylmuramic acid alpha-1-phosphate + ADP (R11024, EC 2.7.1.221). Catalysed by N-acetylmuramate 1-kinase: AA2016_0761.
4. N-Acetylmuramic acid alpha-1-phosphate <=> UDP-N-acetylmuramate. N-Acetylmuramic acid alpha-1-phosphate + UTP <=> UDP-N-acetylmuramate + Diphosphate (R11025, EC 2.7.7.99). Catalysed by N-acetyl-alpha-D-muramate 1-phosphate uridylyltransferase: AA2016_0760.

[Serine biosynthesis, glycerate-3P => serine (module M00020, complete in this genome)]
1. 3-Phospho-D-glycerate <=> 3-Phosphonooxypyruvate. 3-Phospho-D-glycerate + NAD+ <=> 3-Phosphonooxypyruvate + NADH + H+ (R01513, EC 1.1.1.95). Catalysed by D-3-phosphoglycerate dehydrogenase / 2-oxoglutarate reductase: AA2016_1381.
2. 3-Phosphonooxypyruvate <=> O-Phospho-L-serine. O-Phospho-L-serine + 2-Oxoglutarate <=> 3-Phosphonooxypyruvate + L-Glutamate (R04173, EC 2.6.1.52). Catalysed by phosphoserine aminotransferase: AA2016_1382.
3. O-Phospho-L-serine <=> L-Serine. O-Phospho-L-serine + H2O <=> L-Serine + Orthophosphate (R00582, EC 3.1.3.3). Catalysed by phosphoserine phosphatase: AA2016_2861.

[Proline biosynthesis, glutamate => proline (module M00015, complete in this genome)]
1. L-Glutamate <=> L-Glutamyl 5-phosphate. ATP + L-Glutamate <=> ADP + L-Glutamyl 5-phosphate (R00239, EC 2.7.2.11). Catalysed by glutamate 5-kinase: AA2016_1302.
2. L-Glutamyl 5-phosphate <=> L-Glutamate 5-semialdehyde. L-Glutamate 5-semialdehyde + Orthophosphate + NADP+ <=> L-Glutamyl 5-phosphate + NADPH + H+ (R03313, EC 1.2.1.41). Catalysed by glutamate-5-semialdehyde dehydrogenase: AA2016_1303.
3. L-Glutamate 5-semialdehyde <=> (S)-1-Pyrroline-5-carboxylate. L-Glutamate 5-semialdehyde <=> (S)-1-Pyrroline-5-carboxylate + H2O (R03314). Non-enzymatic.
4. (S)-1-Pyrroline-5-carboxylate <=> L-Proline. L-Proline + NADP+ <=> (S)-1-Pyrroline-5-carboxylate + NADPH + H+ (R01251, EC 1.5.1.2). Catalysed by pyrroline-5-carboxylate reductase: AA2016_5222.

[Propanoyl-CoA metabolism, propanoyl-CoA => succinyl-CoA (module M00741, complete in this genome)]
1. Propanoyl-CoA <=> (S)-Methylmalonyl-CoA. ATP + Propanoyl-CoA + HCO3- <=> ADP + Orthophosphate + (S)-Methylmalonyl-CoA (R01859, EC 6.4.1.3). Catalysed by propionyl-CoA carboxylase alpha subunit: AA2016_0826; propionyl-CoA carboxylase beta subunit: AA2016_0827.
2. (S)-Methylmalonyl-CoA <=> (R)-Methylmalonyl-CoA. (R)-Methylmalonyl-CoA <=> (S)-Methylmalonyl-CoA (R02765, EC 5.1.99.1). Catalysed by methylmalonyl-CoA/ethylmalonyl-CoA epimerase: AA2016_2944.
3. (R)-Methylmalonyl-CoA <=> Succinyl-CoA (R00833, EC 5.4.99.2). Catalysed by methylmalonyl-CoA mutase: AA2016_0824.

[Betaine biosynthesis, choline => betaine (module M00555, complete in this genome)]
1. Choline <=> Betaine aldehyde. Choline + Acceptor <=> Betaine aldehyde + Reduced acceptor (R01025, EC 1.1.99.1). Catalysed by choline dehydrogenase: AA2016_2663, AA2016_4728.
2. Betaine aldehyde <=> Betaine. Betaine aldehyde + NAD+ + H2O <=> Betaine + NADH + 2 H+ (R02565, EC 1.2.1.8). Catalysed by betaine-aldehyde dehydrogenase: AA2016_4729. Alternatively: Betaine aldehyde + NADP+ + H2O <=> Betaine + NADPH + 2 H+ (R02566, EC 1.2.1.8). Catalysed by betaine-aldehyde dehydrogenase: AA2016_4729.

[Assimilatory nitrate reduction, nitrate => ammonia (module M00531, complete in this genome)]
1. Nitrate <=> Nitrite. Reaction R00798 (AA2016_4798, AA2016_5051, AA2016_5050), as in step 1 of module M00529.
2. Nitrite <=> Ammonia. Ammonia + 3 NAD+ + 2 H2O <=> Nitrite + 3 NADH + 3 H+ (R00787, EC 1.7.1.4). Catalysed by nitrite reductase [NAD(P)H] small subunit: AA2016_4799; nitrite reductase [NAD(P)H] large subunit: AA2016_4800. Alternatively: Ammonia + 3 NADP+ + 2 H2O <=> Nitrite + 3 NADPH + 3 H+ (R00789, EC 1.7.1.4). Catalysed by nitrite reductase [NAD(P)H] small subunit: AA2016_4799; nitrite reductase [NAD(P)H] large subunit: AA2016_4800.

[Pyruvate oxidation, pyruvate => acetyl-CoA (module M00307, complete in this genome)]
1. Pyruvate + Thiamin diphosphate => 2-(alpha-Hydroxyethyl)thiamine diphosphate. Pyruvate + Thiamin diphosphate <=> 2-(alpha-Hydroxyethyl)thiamine diphosphate + CO2 (R00014, EC 1.2.4.1, 2.2.1.6). Catalysed by pyruvate dehydrogenase E1 component subunit alpha: AA2016_3789; pyruvate dehydrogenase E1 component subunit beta: AA2016_3788; pyruvate dehydrogenase E1 component: AA2016_5113, AA2016_6103; acetolactate synthase I/II/III large subunit: AA2016_0678, AA2016_1181, AA2016_2765, AA2016_2867, AA2016_5654, AA2016_6156; acetolactate synthase I/III small subunit: AA2016_2868.
2. 2-(alpha-Hydroxyethyl)thiamine diphosphate + Enzyme N6-(lipoyl)lysine <=> [Dihydrolipoyllysine-residue acetyltransferase] S-acetyldihydrolipoyllysine + Thiamin diphosphate (R03270, EC 1.2.4.1). Catalysed by pyruvate dehydrogenase E1 component subunit alpha: AA2016_3789; pyruvate dehydrogenase E1 component subunit beta: AA2016_3788; pyruvate dehydrogenase E1 component: AA2016_5113, AA2016_6103.
3. [Dihydrolipoyllysine-residue acetyltransferase] S-acetyldihydrolipoyllysine => Acetyl-CoA + Enzyme N6-(dihydrolipoyl)lysine. Acetyl-CoA + Enzyme N6-(dihydrolipoyl)lysine <=> CoA + [Dihydrolipoyllysine-residue acetyltransferase] S-acetyldihydrolipoyllysine (R02569, EC 2.3.1.12). Catalysed by pyruvate dehydrogenase E2 component (dihydrolipoyllysine-residue acetyltransferase): AA2016_3787, AA2016_6104.
  Alternative to steps 1-3: Pyruvate <=> Acetyl-CoA. Pyruvate + CoA + NAD+ <=> Acetyl-CoA + CO2 + NADH + H+ (R00209, EC 1.2.1.104). Catalysed by pyruvate dehydrogenase E1 component subunit alpha: AA2016_3789; pyruvate dehydrogenase E1 component subunit beta: AA2016_3788; pyruvate dehydrogenase E1 component: AA2016_5113, AA2016_6103; dihydrolipoyl dehydrogenase: AA2016_0977, AA2016_1692, AA2016_2627, AA2016_3784, AA2016_6105; pyruvate dehydrogenase E2 component (dihydrolipoyllysine-residue acetyltransferase): AA2016_3787, AA2016_6104. Alternatively: 2 Reduced ferredoxin + Acetyl-CoA + CO2 + 2 H+ <=> 2 Oxidized ferredoxin + Pyruvate + CoA (R01196, EC 1.2.7.11). Catalysed by 2-oxoglutarate/2-oxoacid ferredoxin oxidoreductase subunit alpha: AA2016_5897; 2-oxoglutarate/2-oxoacid ferredoxin oxidoreductase subunit beta: AA2016_5896.
4. Enzyme N6-(dihydrolipoyl)lysine <=> Enzyme N6-(lipoyl)lysine. Reaction R07618 (AA2016_0977, AA2016_1692, AA2016_2627, AA2016_3784, AA2016_6105), as in step 6 of module M00009.

[Phosphatidylcholine (PC) biosynthesis, PE => PC (module M00091, complete in this genome)]
1. Phosphatidylethanolamine <=> Phosphatidyl-N-methylethanolamine. S-Adenosyl-L-methionine + Phosphatidylethanolamine <=> S-Adenosyl-L-homocysteine + Phosphatidyl-N-methylethanolamine (R02056, EC 2.1.1.17). Catalysed by phosphatidylethanolamine/phosphatidyl-N-methylethanolamine N-methyltransferase: AA2016_0729, AA2016_2580, AA2016_5402.
2. Phosphatidyl-N-methylethanolamine <=> Phosphatidyl-N-dimethylethanolamine. S-Adenosyl-L-methionine + Phosphatidyl-N-methylethanolamine <=> S-Adenosyl-L-homocysteine + Phosphatidyl-N-dimethylethanolamine (R03424, EC 2.1.1.71). Catalysed by phosphatidylethanolamine/phosphatidyl-N-methylethanolamine N-methyltransferase: AA2016_0729, AA2016_2580, AA2016_5402.
3. Phosphatidyl-N-dimethylethanolamine <=> Phosphatidylcholine. S-Adenosyl-L-methionine + Phosphatidyl-N-dimethylethanolamine <=> S-Adenosyl-L-homocysteine + Phosphatidylcholine (R01320, EC 2.1.1.71). Catalysed by phosphatidylethanolamine/phosphatidyl-N-methylethanolamine N-methyltransferase: AA2016_0729, AA2016_2580, AA2016_5402.

[Phosphatidylethanolamine (PE) biosynthesis, PA => PS => PE (module M00093, complete in this genome)]
1. Phosphatidate <=> CDP-diacylglycerol. CTP + Phosphatidate <=> Diphosphate + CDP-diacylglycerol (R01799, EC 2.7.7.41). Catalysed by phosphatidate cytidylyltransferase: AA2016_3817.
2. CDP-diacylglycerol <=> Phosphatidylserine. CDP-diacylglycerol + L-Serine <=> CMP + Phosphatidylserine (R01800, EC 2.7.8.8). Catalysed by CDP-diacylglycerol---serine O-phosphatidyltransferase: AA2016_4557.
3. Phosphatidylserine <=> Phosphatidylethanolamine. Phosphatidylserine <=> Phosphatidylethanolamine + CO2 (R02055, EC 4.1.1.65). Catalysed by phosphatidylserine decarboxylase: AA2016_4558.

[Arginine biosynthesis, ornithine => arginine (module M00844, complete in this genome)]
1. Carbamoyl phosphate + L-Ornithine <=> L-Citrulline. Carbamoyl phosphate + L-Ornithine <=> Orthophosphate + L-Citrulline (R01398, EC 2.1.3.3). Catalysed by ornithine carbamoyltransferase: AA2016_3218, AA2016_5307.
2. L-Citrulline + L-Aspartate <=> N-(L-Arginino)succinate. ATP + L-Citrulline + L-Aspartate <=> AMP + Diphosphate + N-(L-Arginino)succinate (R01954, EC 6.3.4.5). Catalysed by argininosuccinate synthase: AA2016_0832.
3. N-(L-Arginino)succinate <=> L-Arginine + Fumarate. N-(L-Arginino)succinate <=> Fumarate + L-Arginine (R01086, EC 4.3.2.1). Catalysed by argininosuccinate lyase: AA2016_1752, AA2016_5721.
